Respiratory chain in an organism or community that the file does not name
Subsystem of SRR9222262.asm1 (Gibbons-Lab/2021_microbiome_course_data), a genome-scale metabolic model of an organism or community that the file does not name. It holds 3 reactions and 5 genes.
The model file names no subsystems; reactions are grouped by the subsystem or pathway that their identifiers have in BiGG, VMH, KEGG or MetaCyc, so a group may be only a fragment of its pathway.

reaction | equation | compartment | EC | gene rule | PMID
HYDA1 | Hydrogen [extracellular space] + 2 H+ [cytosol] + Menaquinone 6 [cytosol] → 2 H+ [extracellular space] + Menaquinol 6 [cytosol] | several | - | k141_27_16 and k141_27_17 and k141_27_19 | -
LDH D1 | D-Lactate + Menaquinone 6 → Menaquinol 6 + Pyruvate | cytosol | - | k141_53_174 | -
NDH 1 | 3 H+ [cytosol] + Menaquinone 6 [cytosol] + NADPH [cytosol] → 2 H+ [extracellular space] + Menaquinol 6 [cytosol] + NADP+ [cytosol] | several | - | k141_74_302 | -